Cardiolipin Biosynthesis CL(18:2(9Z,12Z)/18:2(9Z,12Z)/18:3(6Z,9Z,12Z)/20:0) (SMP0081912, PW082928)

Organism: Arabidopsis thaliana
Category: Metabolite Pathway / Metabolic

Steps:
1. NADH + Dihydroxyacetone phosphate + Hydrogen Ion => NAD + Glycerol 3-phosphate; enzyme: Glycerol-3-phosphate dehydrogenase [NAD(+)], chloroplastic (DHAPRD)
2. Linoleoyl-CoA + Glycerol 3-phosphate => Coenzyme A + LPA(18:2(9Z,12Z)/0:0); enzyme: glycerol-3-phosphate acyltransferase 1 (GPAT1)
3. Linoleoyl-CoA + LPA(18:2(9Z,12Z)/0:0) => Coenzyme A + PA(18:2(9Z,12Z)/18:2(9Z,12Z)); enzyme: 1-acyl-sn-glycerol-3-phosphate acyltransferase 3 (LPAT3)
4. Transport: PA(18:2(9Z,12Z)/18:2(9Z,12Z)) [Mitochondrial Outer Membrane] => PA(18:2(9Z,12Z)/18:2(9Z,12Z)) [Mitochondrial Inner Membrane]
5. Cytidine triphosphate + PA(18:2(9Z,12Z)/18:2(9Z,12Z)) => CDP-DG(18:2(9Z,12Z)/18:2(9Z,12Z)) + Pyrophosphate; enzyme: Phosphatidate cytidylyltransferase 1 (CDS1); EC 2.7.7.41
6. CDP-DG(18:2(9Z,12Z)/18:2(9Z,12Z)) + Glycerol 3-phosphate => Cytidine monophosphate + PGP(18:2(9Z,12Z)/18:2(9Z,12Z)); enzyme: CDP-diacylglycerol--glycerol-3-phosphate 3-phosphatidyltransferase 1, chloroplastic (PGP1); EC 2.7.8.5
7. Water + PGP(18:2(9Z,12Z)/18:2(9Z,12Z)) => Phosphate + PG(18:2(9Z,12Z)/18:2(9Z,12Z)); enzyme: Putative dual specificity protein phosphatase DSP8 (AT2G35680)
8. CDP-DG(18:3(6Z,9Z,12Z)/20:0) + PG(18:2(9Z,12Z)/18:2(9Z,12Z)) => Cytidine monophosphate + CL(18:2(9Z,12Z)/18:2(9Z,12Z)/18:3(6Z,9Z,12Z)/20:0); enzyme: Cardiolipin synthase (CMP-forming), mitochondrial (CLS)

Linked pathways:
Glycolysis via Dihydroxyacetone phosphate

Proteins:
Cardiolipin synthase (CMP-forming), mitochondrial (CLS, Q93YW7); Phosphatidate cytidylyltransferase 1 (CDS1, O04928); 1-acyl-sn-glycerol-3-phosphate acyltransferase 3 (LPAT3, Q9SYC8); Putative dual specificity protein phosphatase DSP8 (AT2G35680, Q9ZQP1); glycerol-3-phosphate acyltransferase 1 (GPAT1, Q9SHJ5); CDP-diacylglycerol--glycerol-3-phosphate 3-phosphatidyltransferase 1, chloroplastic (PGP1, O80952); Glycerol-3-phosphate dehydrogenase [NAD(+)] 1, chloroplastic (DHAPRD, Q9SCX9)

Metabolites:
CDP-DG(18:2(9Z,12Z)/18:2(9Z,12Z)); CDP-DG(18:3(6Z,9Z,12Z)/20:0); CL(18:2(9Z,12Z)/18:2(9Z,12Z)/18:3(6Z,9Z,12Z)/20:0); Coenzyme A; Cytidine monophosphate; Cytidine triphosphate; Dihydroxyacetone phosphate; Glycerol 3-phosphate; Hydrogen Ion; LPA(18:2(9Z,12Z)/0:0); Linoleoyl-CoA; NAD; NADH; PA(18:2(9Z,12Z)/18:2(9Z,12Z)); PG(18:2(9Z,12Z)/18:2(9Z,12Z)); PGP(18:2(9Z,12Z)/18:2(9Z,12Z)); Phosphate; Pyrophosphate; Water

Description:
Cardiolipin (CL) is an important component of the inner mitochondrial membrane, and it is essential for the optimal function of numerous enzymes that are involved in mitochondrial energy metabolism (Wikipedia). Cardiolipin biosynthesis occurs mainly in the mitochondria. All membrane-localized enzymes are coloured dark green in the image. First, dihydroxyacetone phosphate (or glycerone phosphate) from glycolysis is used by the chloroplastic enzyme glycerol-3-phosphate dehydrogenase [NAD(+)] to synthesize sn-glycerol 3-phosphate. Second, the mitochondrial enzyme glycerol-3-phosphate acyltransferase esterifies an acyl-group to the sn-1 position of sn-glycerol 3-phosphate to form 1-acyl-sn-glycerol 3-phosphate (lysophosphatidic acid or LPA). Third, the enzyme 1-acyl-sn-glycerol-3-phosphate acyltransferase converts LPA into phosphatidic acid (PA or 1,2-diacyl-sn-glycerol 3-phosphate) by esterifying an acyl-group to the sn-2 position of the glycerol backbone. PA is then transferred to the inner mitochondrial membrane to continue cardiolipin synthesis. Fourth, magnesium-dependent phosphatidate cytidylyltransferase catalyzes the conversion of PA into CDP-diacylglycerol. Fifth, CDP-diacylglycerol--glycerol-3-phosphate 3-phosphatidyltransferase synthesizes phosphatidylglycerophosphate (PGP). Sixth, phosphatidylglycerophosphatase and protein-tyrosine phosphatase dephosphorylates PGP to form phosphatidylglycerol (PG). Last, cardiolipin synthase catalyzes the synthesis of cardiolipin by transferring a phosphatidyl group from a second CDP-diacylglycerol to PG. It requires a divalent metal cation cofactor.

References:
PMID 22409430, PMID 22303259, PMID 9628582, PMID 27862469, PMID 14593172, PMID 12897259, PMID 11130712, PMID 14993207, PMID 9085581, PMID 12068104, PMID 10617197